Amino sugar and nucleotide sugar metabolism in Companilactobacillus farciminis KCTC 3681 = DSM 20184
Subsystem of Lactobacillus farciminis KCTC 3681 (Tjmoutinho/Lactobacillus), a genome-scale metabolic model of Companilactobacillus farciminis KCTC 3681 = DSM 20184. It holds 12 reactions and 13 genes.
The model file names no subsystems; reactions are grouped by the subsystem or pathway that their identifiers have in BiGG, VMH, KEGG or MetaCyc, so a group may be only a fragment of its pathway.

1. CDP-3,6-dideoxy-D-glucose 2-epimerase, EC 5.1.3.10
   CDPparatose ⇌ CDPtyvelose  (cytosol)
   Genes: 936140_._3_._peg_._2117

2. N-Acetyl-D-glucosamine 6-phosphate 2-epimerase, EC 5.1.3.9
   N-Acetyl-D-glucosamine 6-phosphate ⇌ N-Acetylmannosamine 6-phosphate  (cytosol)
   Genes: 936140_._3_._peg_._1317

3. ATP:N-acyl-D-mannosamine 6-phosphotransferase, EC 2.7.1.60
   ATP + N-Acetyl-D-mannosamine ⇌ ADP + H+ + N-Acetylmannosamine 6-phosphate  (cytosol)
   Genes: 936140_._3_._peg_._126 or 936140_._3_._peg_._1510

4. UDP-N-acetylmuramate:NADP+ oxidoreductase, EC 1.1.1.158, 1.3.1.98
   NADP + UDP-MurNAc ⇌ NADPH + H+ + UDP-N-acetylglucosamine enolpyruvate  (cytosol)
   Genes: 936140_._3_._peg_._1920

5. Phosphoenolpyruvate:UDP-N-acetyl-D-glucosamine 1-carboxyvinyl-transferase, EC 2.5.1.7
   UDP-N-acetylglucosamine + Phosphoenolpyruvate ⇌ Phosphate + UDP-N-acetylglucosamine enolpyruvate  (cytosol)
   Genes: 936140_._3_._peg_._1716 or 936140_._3_._peg_._443

6. Acetyl-CoA:D-glucosamine-1-phosphate N-acetyltransferase, EC 2.3.1.157
   Acetyl-CoA + D-Glucosamine1-phosphate → CoA + H+ + N-Acetyl-D-glucosamine1-phosphate  (cytosol)
   Genes: 936140_._3_._peg_._434 and 936140_._3_._peg_._434

7. UTP:N-acetyl-alpha-D-glucosamine-1-phosphate uridylyltransferase, EC 2.7.7.23
   UTP + N-Acetyl-D-glucosamine1-phosphate ⇌ PPi + UDP-N-acetylglucosamine  (cytosol)
   Genes: 936140_._3_._peg_._434 and 936140_._3_._peg_._434

8. UDP-N-acetyl-D-glucosamine 2-epimerase, EC 3.2.1.183, 5.1.3.14
   H2O + UDP-N-acetylglucosamine → UDP + N-Acetyl-D-mannosamine  (cytosol)
   Genes: 936140_._3_._peg_._2117

9. UDP-N-acetyl-D-glucosamine 4-epimerase, EC 5.1.3.2, 5.1.3.7
   UDP-N-acetylglucosamine ⇌ UDP-N-acetyl-D-galactosamine  (cytosol)
   Genes: 936140_._3_._peg_._1230

10. UDP-N-acetyl-D-glucosamine 2-epimerase, EC 5.1.3.14
   UDP-N-acetylglucosamine ⇌ UDP-N-acetyl-D-mannosamine  (cytosol)
   Genes: 936140_._3_._peg_._2117

11. D-Glucosamine 1-phosphate 1,6-phosphomutase, EC 5.4.2.10
   D-Glucosamine1-phosphate ⇌ D-Glucosamine phosphate  (cytosol)
   Genes: 936140_._3_._peg_._1916 or 936140_._3_._peg_._1975

12. D-glucosamine-6-phosphate aminohydrolase (ketol isomerizing), EC 3.5.99.6
   H2O + D-Glucosamine phosphate → NH3 + D-fructose-6-phosphate  (cytosol)
   Genes: 936140_._3_._peg_._36 or 936140_._3_._peg_._863

Genes: 936140_._3_._peg_._2117, 936140_._3_._peg_._1230, 936140_._3_._peg_._126, 936140_._3_._peg_._1510, 936140_._3_._peg_._36, 936140_._3_._peg_._863, 936140_._3_._peg_._1317, 936140_._3_._peg_._1920, 936140_._3_._peg_._1716, 936140_._3_._peg_._443, 936140_._3_._peg_._434, 936140_._3_._peg_._1916, 936140_._3_._peg_._1975